One subsystem of iECO103_1326 (pascalaldo/bigg_models_data), a genome-scale metabolic model of an organism or community that the file does not name: 23 reactions and 24 genes.
The model file names no subsystems; reactions are grouped by the subsystem or pathway that their identifiers have in BiGG, VMH, KEGG or MetaCyc, so a group may be only a fragment of its pathway.

1. 3-deoxy-D-arabino-heptulosonate 7-phosphate synthetase, EC 2.5.1.54
   D-Erythrose 4-phosphate + H2O + Phosphoenolpyruvate => 2-Dehydro-3-deoxy-D-arabino-heptonate 7-phosphate + Phosphate  (cytosol)
   Genes: ECO103_3175 or ECO103_0742 or ECO103_1848

2. 3-dehydroquinate synthase, EC 4.2.3.4
   2-Dehydro-3-deoxy-D-arabino-heptonate 7-phosphate => 3-Dehydroquinate + Phosphate  (cytosol)
   Genes: ECO103_4107

3. 3-dehydroquinate dehydratase, irreversible, EC 4.2.1.10
   3-Dehydroquinate => 3-Dehydroshikimate + H2O  (cytosol)
   Genes: ECO103_1836

4. shikimate dehydrogenase, EC 1.1.1.25, 1.1.1.282
   3-Dehydroshikimate + H+ + NADPH <=> NADP+ + Shikimate  (cytosol)
   Genes: ECO103_1835 or ECO103_4013

5. shikimate kinase, EC 2.7.1.71
   ATP + Shikimate => ADP + H+ + Shikimate 5-phosphate  (cytosol)
   Genes: ECO103_4108 or ECO103_0363

6. 3-phosphoshikimate 1-carboxyvinyltransferase, EC 2.5.1.19
   Phosphoenolpyruvate + Shikimate 5-phosphate <=> 5-O-(1-Carboxyvinyl)-3-phosphoshikimate + Phosphate  (cytosol)
   Genes: ECO103_0951

7. chorismate synthase, EC 4.2.3.5
   5-O-(1-Carboxyvinyl)-3-phosphoshikimate => chorismate + Phosphate  (cytosol)
   Genes: ECO103_2794

8. anthranilate synthase, EC 4.1.3.27
   chorismate + L-Glutamine => Anthranilate + L-Glutamate + H+ + Pyruvate  (cytosol)
   Genes: ECO103_1425 and ECO103_1426

9. acetyl-CoA:anthranilate acetyltransferase
   Acetyl-CoA + Anthranilate => N-Acetylanthranilate + CoA  (cytosol)
   Genes: ECO103_1593

10. anthranilate phosphoribosyltransferase, EC 2.4.2.18
   Anthranilate + 5-Phospho-alpha-D-ribose 1-diphosphate => Diphosphate + N-(5-Phospho-D-ribosyl)anthranilate  (cytosol)
   Genes: ECO103_1425

11. phosphoribosylanthranilate isomerase (irreversible), EC 5.3.1.24
   N-(5-Phospho-D-ribosyl)anthranilate => 1-(2-Carboxyphenylamino)-1-deoxy-D-ribulose 5-phosphate  (cytosol)
   Genes: ECO103_1424

12. indole-3-glycerol-phosphate synthase, EC 4.1.1.48
   1-(2-Carboxyphenylamino)-1-deoxy-D-ribulose 5-phosphate + H+ => C'-(3-Indolyl)-glycerol 3-phosphate + CO2 + H2O  (cytosol)
   Genes: ECO103_1424

13. tryptophan synthase (indoleglycerol phosphate), EC 4.2.1.20
   C'-(3-Indolyl)-glycerol 3-phosphate + L-Serine => Glyceraldehyde 3-phosphate + H2O + L-Tryptophan  (cytosol)
   Genes: ECO103_1422 and ECO103_1423

14. Tryptophanase (L-tryptophan), EC 4.1.99.1
   H2O + L-Tryptophan <=> Indole + Ammonium + Pyruvate  (cytosol)
   Genes: ECO103_4450

15. tryptophan synthase (indole), EC 4.2.1.122, 4.2.1.20
   Indole + L-Serine => H2O + L-Tryptophan  (cytosol)
   Genes: ECO103_1422 and ECO103_1423

16. tryptophan synthase (indoleglycerol phosphate), EC 4.1.2.8, 4.2.1.20
   C'-(3-Indolyl)-glycerol 3-phosphate => Glyceraldehyde 3-phosphate + Indole  (cytosol)
   Genes: ECO103_1422 and ECO103_1423

17. phenylalanine transaminase, EC 2.6.1.1, 2.6.1.5, 2.6.1.57
   2-Oxoglutarate + L-Phenylalanine <=> L-Glutamate + Phenylpyruvate  (cytosol)
   Genes: ECO103_4803 or ECO103_0973 or ECO103_4394

18. tyrosine transaminase, EC 2.6.1.1, 2.6.1.5, 2.6.1.57
   2-Oxoglutarate + L-Tyrosine <=> 3-(4-Hydroxyphenyl)pyruvate + L-Glutamate  (cytosol)
   Genes: ECO103_4803 or ECO103_0973

19. chorismate mutase, EC 5.4.99.5
   chorismate => Prephenate  (cytosol)
   Genes: ECO103_3173 or ECO103_3174

20. prephenate dehydrogenase, EC 1.3.1.12
   NAD+ + Prephenate => 3-(4-Hydroxyphenyl)pyruvate + CO2 + NADH  (cytosol)
   Genes: ECO103_3174

21. prephenate dehydratase, EC 4.2.1.51, 4.2.1.91
   H+ + Prephenate => CO2 + H2O + Phenylpyruvate  (cytosol)
   Genes: ECO103_3173

22. Quinate dehydrogenase, EC 1.1.1.24, 1.1.1.282
   NAD+ + Quinate <=> 3-Dehydroquinate + 2 H+ + NADH  (cytosol)
   Genes: ECO103_1835

23. phospho-L-tyrosine phosphatase (periplasmic)
   H2O + Phosphotyrosine => Phosphate + L-Tyrosine  (periplasm)
   Genes: ECO103_4805

Subsystem: Tyrosine, Tryptophan, and Phenylalanine Metabolism